Transport in Escherichia coli (genome 562.16323) (part 1 of 2)
Subsystem of BiGGr 562_16323, a genome-scale metabolic model of Escherichia coli (genome 562.16323). It holds 132 reactions and 102 genes.
The model file names no subsystems; reactions are grouped by the subsystem or pathway that their identifiers have in BiGG, VMH, KEGG or MetaCyc, so a group may be only a fragment of its pathway.

1. N-acetylmuramate transport via diffusion (extracellular to periplasm) (__Ecoli_panGEMs__ACMUMtex)
   N-Acetylmuramate [extracellular space] → N-Acetylmuramate [periplasm]
   Genes: BPCIENNM_04096 or BPCIENNM_03359 or BPCIENNM_02769 or BPCIENNM_01780

2. N-acetylmuramate transport via PEP:Pyr PTS (periplasm) (__Ecoli_panGEMs__ACMUMptspp)
   N-Acetylmuramate [periplasm] + phosphonatoenolpyruvate [cytosol] → N-acetyl-beta-muramate 6-phosphate [cytosol] + pyruvate [cytosol]
   Genes: BPCIENNM_01594 and BPCIENNM_01595 and BPCIENNM_01596 and BPCIENNM_01583

3. Nitrate reductase (Ubiquinol-8) (__Ecoli_panGEMs__NO3R1bpp)
   nitrate [periplasm] + ubiquinol-8 [cytosol] → H2O [periplasm] + nitrite [periplasm] + ubiquinone-8 [cytosol]
   Genes: BPCIENNM_01791 and BPCIENNM_01794 and BPCIENNM_01792 and BPCIENNM_01790 and BPCIENNM_01793

4. Nitrite Reductase (Menaquinole-8, periplasm) (__Ecoli_panGEMs__NTRIR4pp)
   2 hydron [periplasm] + 3 menaquinol-8 [cytosol] + nitrite [periplasm] → 2 H2O [periplasm] + 3 menaquinone-8 [cytosol] + ammonium [periplasm]
   Genes: BPCIENNM_04746 and BPCIENNM_04745 and BPCIENNM_04744 and BPCIENNM_04743

5. DsbA protein reoxidation reaction (anaerobic) (__Ecoli_panGEMs__DSBAO2)
   Periplasmic protein disulfide isomerase I (reduced) [periplasm] + menaquinone-8 [cytosol] → Periplasmic protein disulfide isomerase I (oxidized) [periplasm] + menaquinol-8 [cytosol]
   Genes: BPCIENNM_03070 and BPCIENNM_00234

6. Nitrate reductase (Menaquinol-8) (periplasm) (__Ecoli_panGEMs__NO3R2pp)
   2 hydron [cytosol] + menaquinol-8 [cytosol] + nitrate [cytosol] → H2O [cytosol] + 2 hydron [periplasm] + menaquinone-8 [cytosol] + nitrite [cytosol]
   Genes: (BPCIENNM_02678 and BPCIENNM_02677 and BPCIENNM_02679 and BPCIENNM_02680) or (BPCIENNM_03026 and BPCIENNM_03023 and BPCIENNM_03024 and BPCIENNM_03025)

7. Coprogen transport via ton system (extracellular) (__Ecoli_panGEMs__CPGNtonex)
   Coprogen [extracellular space] + hydron [periplasm] → Coprogen [periplasm] + hydron [cytosol]
   Genes: BPCIENNM_03131 and BPCIENNM_02998 and BPCIENNM_00892 and BPCIENNM_00891

8. Coprogen transport via ABC system (periplasm) (__Ecoli_panGEMs__CPGNabcpp)
   ATP(4-) [cytosol] + Coprogen [periplasm] + H2O [cytosol] → ADP(3-) [cytosol] + Coprogen [cytosol] + hydron [cytosol] + phosphate [cytosol]
   Genes: BPCIENNM_04216 and BPCIENNM_04214 and BPCIENNM_04215

9. Nitrate reductase (Ubiquinol-8) (periplasm) (__Ecoli_panGEMs__NO3R1pp)
   2 hydron [cytosol] + nitrate [cytosol] + ubiquinol-8 [cytosol] → H2O [cytosol] + 2 hydron [periplasm] + nitrite [cytosol] + ubiquinone-8 [cytosol]
   Genes: (BPCIENNM_02678 and BPCIENNM_02677 and BPCIENNM_02679 and BPCIENNM_02680) or (BPCIENNM_03026 and BPCIENNM_03023 and BPCIENNM_03024 and BPCIENNM_03025)

10. Fe-enterobactin transport via ton system (extracellular) (__Ecoli_panGEMs__FEENTERtonex)
   Fe-enterobactin [extracellular space] + hydron [periplasm] → Fe-enterobactin [periplasm] + hydron [cytosol]
   Genes: BPCIENNM_03749 and BPCIENNM_02998 and BPCIENNM_00892 and BPCIENNM_00891

11. Fe-enterobactin transport via ABC system (periplasm) (__Ecoli_panGEMs__FEENTERabcpp)
   ATP(4-) [cytosol] + Fe-enterobactin [periplasm] + H2O [cytosol] → ADP(3-) [cytosol] + Fe-enterobactin [cytosol] + hydron [cytosol] + phosphate [cytosol]
   Genes: BPCIENNM_03743 and BPCIENNM_03740 and BPCIENNM_03742 and BPCIENNM_03744

12. thymidine transport in via proton symport (periplasm) (THMDt2pp:2)
   hydron [periplasm] + thymidine [periplasm] ⇌ hydron [cytosol] + thymidine [cytosol]
   Genes: GAP

13. adenosine transport in via proton symport (periplasm) (ADNt2pp:2)
   adenosine [periplasm] + hydron [periplasm] ⇌ adenosine [cytosol] + hydron [cytosol]
   Genes: GAP

14. cytidine transport in via proton symport (periplasm) (CYTDt2pp:2)
   cytidine [periplasm] + hydron [periplasm] ⇌ cytidine [cytosol] + hydron [cytosol]
   Genes: GAP

15. Ferroxamine (minus Fe3) secretion (to extracellular) (__Ecoli_panGEMs__FEOXAMUtex)
   Ferroxamine minus Fe(3) [periplasm] + hydron [periplasm] → Ferroxamine minus Fe(3) [extracellular space] + hydron [cytosol]

16. Fe(III)hydroxamate unloaded secretion (extracellular) (__Ecoli_panGEMs__FE3HOXUtpp)
   Fe(III)hydoxamate, unloaded [periplasm] + hydron [periplasm] → Fe(III)hydoxamate, unloaded [extracellular space] + hydron [cytosol]

17. Ferroxamine (minus Fe3) secretion (to periplasm) (__Ecoli_panGEMs__FEOXAMUtpp)
   Ferroxamine minus Fe(3) [cytosol] + hydron [periplasm] → Ferroxamine minus Fe(3) [periplasm] + hydron [cytosol]

18. Ferrichrome (minus Fe) secretion (to periplasm) (__Ecoli_panGEMs__FECRMUtpp)
   Ferrichrome minus Fe(III) [cytosol] + hydron [periplasm] → Ferrichrome minus Fe(III) [periplasm] + hydron [cytosol]

19. Ferrichrome (minus Fe) secretion (to extracellular) (__Ecoli_panGEMs__FECRMUtex)
   Ferrichrome minus Fe(III) [periplasm] + hydron [periplasm] → Ferrichrome minus Fe(III) [extracellular space] + hydron [cytosol]

20. Nitrite Reductase (Ubiquinole-8, periplasm) (__Ecoli_panGEMs__NTRIR3pp)
   2 hydron [periplasm] + nitrite [periplasm] + 3 ubiquinol-8 [cytosol] → 2 H2O [periplasm] + ammonium [periplasm] + 3 ubiquinone-8 [cytosol]
   Genes: BPCIENNM_04747

21. GlcNAc-anhMurNAc tripeptide transport in via proton symport (periplasm) (__Ecoli_panGEMs__AGM3Pt2pp)
   N-Acetyl-D-glucosamine(anhydrous)N-Acetylmuramyl-tripeptide [periplasm] + hydron [periplasm] → N-Acetyl-D-glucosamine(anhydrous)N-Acetylmuramyl-tripeptide [cytosol] + hydron [cytosol]
   Genes: BPCIENNM_03921

22. GlcNAc-anhMurNAc tetrapeptide transport in via proton symport (periplasm) (__Ecoli_panGEMs__AGM4Pt2pp)
   N-Acetyl-D-glucosamine(anhydrous)N-Acetylmuramyl-tetrapeptide [periplasm] + hydron [periplasm] → N-Acetyl-D-glucosamine(anhydrous)N-Acetylmuramyl-tetrapeptide [cytosol] + hydron [cytosol]
   Genes: BPCIENNM_03921

23. GlcNAc-anhMurNAc transport in via proton symport (periplasm) (__Ecoli_panGEMs__AGMt2pp)
   N-Acetyl-D-glucosamine(anhydrous)N-Acetylmuramic acid [periplasm] + hydron [periplasm] → N-Acetyl-D-glucosamine(anhydrous)N-Acetylmuramic acid [cytosol] + hydron [cytosol]
   Genes: BPCIENNM_03921

24. Coprogen unloaded secretion (__Ecoli_panGEMs__CPGNUtpp)
   Coprogen unloaded (no Fe(III)) [cytosol] + hydron [periplasm] → Coprogen unloaded (no Fe(III)) [periplasm] + hydron [cytosol]

25. Coprogen unloaded secretion (extracellular) (__Ecoli_panGEMs__CPGNUtex)
   Coprogen unloaded (no Fe(III)) [periplasm] + hydron [periplasm] → Coprogen unloaded (no Fe(III)) [extracellular space] + hydron [cytosol]

26. Ferrichrome transport via ton system (extracellular) (__Ecoli_panGEMs__FECRMtonex)
   Ferrichrome [extracellular space] + hydron [periplasm] → Ferrichrome [periplasm] + hydron [cytosol]
   Genes: BPCIENNM_02998 and BPCIENNM_00892 and BPCIENNM_00891 and BPCIENNM_04217

27. Ferrichrome transport via ABC system (periplasm) (__Ecoli_panGEMs__FECRMabcpp)
   ATP(4-) [cytosol] + Ferrichrome [periplasm] + H2O [cytosol] → ADP(3-) [cytosol] + Ferrichrome [cytosol] + hydron [cytosol] + phosphate [cytosol]
   Genes: BPCIENNM_04214 and BPCIENNM_04215 and BPCIENNM_04216

28. Aerobactin transport via ton system (extracellular) (__Ecoli_panGEMs__ARBTNtonex)
   Aerobactin [extracellular space] + hydron [periplasm] → Aerobactin [periplasm] + hydron [cytosol]

29. Aerobactin transport via ABC system (periplasm) (__Ecoli_panGEMs__ARBTNabcpp)
   Aerobactin [periplasm] + ATP(4-) [cytosol] + H2O [cytosol] → ADP(3-) [cytosol] + Aerobactin [cytosol] + hydron [cytosol] + phosphate [cytosol]
   Genes: BPCIENNM_04216 and BPCIENNM_04214 and BPCIENNM_04215

30. Fe(III)hydroxamine transport via ton system (extracellular) (__Ecoli_panGEMs__FE3HOXtonex)
   Fe(III)hydroxamate [extracellular space] + hydron [periplasm] → Fe(III)hydroxamate [periplasm] + hydron [cytosol]
   Genes: BPCIENNM_02998 and BPCIENNM_00892 and BPCIENNM_00891 and BPCIENNM_04217

31. Ferric-dicitrate transport via ABC system (periplasm) (__Ecoli_panGEMs__FE3HOXabcpp)
   ATP(4-) [cytosol] + Fe(III)hydroxamate [periplasm] + H2O [cytosol] → ADP(3-) [cytosol] + Fe(III)hydroxamate [cytosol] + hydron [cytosol] + phosphate [cytosol]
   Genes: BPCIENNM_04216 and BPCIENNM_04215 and BPCIENNM_04214

32. Fe(III)hydroxamate unloaded secretion (__Ecoli_panGEMs__FE3HOXUtex)
   Fe(III)hydoxamate, unloaded [cytosol] + hydron [periplasm] → Fe(III)hydoxamate, unloaded [periplasm] + hydron [cytosol]

33. Ferric 2,3-dihydroxybenzoylserine transport via ton system (extracellular) (__Ecoli_panGEMs__FE3DHBZStonex)
   Ferric 2,3-dihydroxybenzoylserine [extracellular space] + hydron [periplasm] → Ferric 2,3-dihydroxybenzoylserine [periplasm] + hydron [cytosol]
   Genes: (BPCIENNM_02998 and BPCIENNM_00892 and BPCIENNM_00891 and BPCIENNM_03531) or (BPCIENNM_02998 and BPCIENNM_00892 and BPCIENNM_00891 and BPCIENNM_01840)

34. Ferroxamine transport via ton system (extracellular) (__Ecoli_panGEMs__FEOXAMtonex)
   Generic ferrioxamine-Fe-III [extracellular space] + hydron [periplasm] → Generic ferrioxamine-Fe-III [periplasm] + hydron [cytosol]
   Genes: BPCIENNM_04217 and BPCIENNM_02998 and BPCIENNM_00892 and BPCIENNM_00891

35. Ferroxamine transport via ABC system (periplasm) (__Ecoli_panGEMs__FEOXAMabcpp)
   ATP(4-) [cytosol] + Generic ferrioxamine-Fe-III [periplasm] + H2O [cytosol] → ADP(3-) [cytosol] + Generic ferrioxamine-Fe-III [cytosol] + hydron [cytosol] + phosphate [cytosol]
   Genes: BPCIENNM_04215 and BPCIENNM_04214 and BPCIENNM_04216

36. 2,3-diaminopropionate transport in via proton symport (__Ecoli_panGEMs__23DAPPAt2pp)
   2,3-diaminopropionate [periplasm] + hydron [periplasm] → 2,3-diaminopropionate [cytosol] + hydron [cytosol]

37. Fusidic acid transport via TolC system (__Ecoli_panGEMs__FUSAtpp)
   Fusidic acid [periplasm] + hydron [periplasm] → Fusidic acid [extracellular space] + hydron [cytosol]
   Genes: (BPCIENNM_03892 and BPCIENNM_00866 and BPCIENNM_03893) or (BPCIENNM_03892 and BPCIENNM_00866 and BPCIENNM_01551)

38. Fusidic acid transport via diffusion (extracellular to periplasm) (__Ecoli_panGEMs__FUSAtex)
   Fusidic acid [extracellular space] ⇌ Fusidic acid [periplasm]
   Genes: BPCIENNM_01780 or BPCIENNM_03359 or BPCIENNM_02769 or BPCIENNM_04096

39. Indole transport via proton symport, irreversible (periplasm) (INDOLEt2pp:2)
   hydron [periplasm] + 3H-indole [periplasm] → hydron [cytosol] + 3H-indole [cytosol]
   Genes: BPCIENNM_00696

40. 1-O-methyl-Beta-D-glucuronate transport via proton symport (periplasm) (__Ecoli_panGEMs__METGLCURt2pp)
   hydron [periplasm] + 1-O-methyl-Beta-D-glucuronate [periplasm] → hydron [cytosol] + 1-O-methyl-Beta-D-glucuronate [cytosol]
   Genes: BPCIENNM_02550

41. Ferric-dicitrate transport via ton system (extracellular) (__Ecoli_panGEMs__FE3DCITtonex)
   Fe(III)dicitrate [extracellular space] + hydron [periplasm] → Fe(III)dicitrate [periplasm] + hydron [cytosol]
   Genes: GAP

42. Iron transport from ferric-dicitrate via ABC system (periplasm) (__Ecoli_panGEMs__FE3DCITabcpp)
   ATP(4-) [cytosol] + Fe(III)dicitrate [periplasm] + H2O [cytosol] → ADP(3-) [cytosol] + 2 citrate(3-) [cytosol] + iron(3+) [cytosol] + hydron [cytosol] + phosphate [cytosol]
   Genes: GAP

43. Nitrate reductase (Menaquinol-8) (periplasm) (__Ecoli_panGEMs__NO3R2bpp)
   menaquinol-8 [cytosol] + nitrate [periplasm] → H2O [periplasm] + menaquinone-8 [cytosol] + nitrite [periplasm]
   Genes: BPCIENNM_01790 and BPCIENNM_01793 and BPCIENNM_01794

44. L-ascorbate transport via PEP:Pyr PTS (periplasm) (__Ecoli_panGEMs__ASCBptspp)
   L-ascorbic acid [periplasm] + phosphonatoenolpyruvate [cytosol] → L-ascorbate-6-phosphate [cytosol] + pyruvate [cytosol]
   Genes: BPCIENNM_04615 and BPCIENNM_04617 and BPCIENNM_01596 and BPCIENNM_01595 and BPCIENNM_04616

45. Maltotriose transport via diffusion (extracellular to periplasm) irreversible (__Ecoli_panGEMs__MALTTRtexi)
   Maltotriose [extracellular space] → Maltotriose [periplasm]
   Genes: BPCIENNM_04844

46. Maltotriose transport via ABC system (periplasm) (__Ecoli_panGEMs__MALTTRabcpp)
   ATP(4-) [cytosol] + H2O [cytosol] + Maltotriose [periplasm] → ADP(3-) [cytosol] + hydron [cytosol] + Maltotriose [cytosol] + phosphate [cytosol]
   Genes: BPCIENNM_04847 and BPCIENNM_04845 and BPCIENNM_04848 and BPCIENNM_04849

47. MaltotetraoseMaltotriose transport via diffusion (extracellular to periplasm) irreversible (__Ecoli_panGEMs__MALTTTRtexi)
   Maltotetraose [extracellular space] → Maltotetraose [periplasm]
   Genes: BPCIENNM_04844

48. Maltotetraose transport via ABC system (periplasm) (__Ecoli_panGEMs__MALTTTRabcpp)
   ATP(4-) [cytosol] + H2O [cytosol] + Maltotetraose [periplasm] → ADP(3-) [cytosol] + hydron [cytosol] + Maltotetraose [cytosol] + phosphate [cytosol]
   Genes: BPCIENNM_04848 and BPCIENNM_04849 and BPCIENNM_04847 and BPCIENNM_04845

49. MaltopentaoseMaltotriose transport via diffusion (extracellular to periplasm) irreversible (__Ecoli_panGEMs__MALTPTtexi)
   Maltopentaose [extracellular space] → Maltopentaose [periplasm]
   Genes: BPCIENNM_04844

50. Maltopentaose transport via ABC system (periplasm) (__Ecoli_panGEMs__MALTPTabcpp)
   ATP(4-) [cytosol] + H2O [cytosol] + Maltopentaose [periplasm] → ADP(3-) [cytosol] + hydron [cytosol] + Maltopentaose [cytosol] + phosphate [cytosol]
   Genes: BPCIENNM_04845 and BPCIENNM_04849 and BPCIENNM_04848 and BPCIENNM_04847

51. Thiosulfate transport via diffusion (extracellular to periplasm) (__Ecoli_panGEMs__TSULtex)
   Thiosulfate [extracellular space] ⇌ Thiosulfate [periplasm]
   Genes: BPCIENNM_04096 or BPCIENNM_03359 or BPCIENNM_02769 or BPCIENNM_01780

52. Thiosulfate transport via ABC system (periplasm) (__Ecoli_panGEMs__TSULabcpp)
   ATP(4-) [cytosol] + H2O [cytosol] + Thiosulfate [periplasm] → ADP(3-) [cytosol] + hydron [cytosol] + phosphate [cytosol] + Thiosulfate [cytosol]
   Genes: (BPCIENNM_01589 and BPCIENNM_01590 and BPCIENNM_01588 and BPCIENNM_00293) or (BPCIENNM_01590 and BPCIENNM_01587 and BPCIENNM_01588 and BPCIENNM_01589)

53. Lipid (cold) A transport via ABC system (periplasm) (__Ecoli_panGEMs__LIPACabcpp)
   ATP(4-) [cytosol] + H2O [cytosol] + Cold adapted KDO(2)-lipid (A) [cytosol] → ADP(3-) [cytosol] + hydron [cytosol] + Cold adapted KDO(2)-lipid (A) [periplasm] + phosphate [cytosol]
   Genes: BPCIENNM_03374

54. Cold lipid A transport via ABC system (periplasm to extracellular) (__Ecoli_panGEMs__CLIPAabctex)
   ATP(4-) [cytosol] + H2O [cytosol] + Cold adapted KDO(2)-lipid (A) [periplasm] → ADP(3-) [cytosol] + hydron [cytosol] + Cold adapted KDO(2)-lipid (A) [extracellular space] + phosphate [cytosol]
   Genes: BPCIENNM_04545 and BPCIENNM_04546 and BPCIENNM_00658 and BPCIENNM_00656 and BPCIENNM_00657 and BPCIENNM_04308 and BPCIENNM_03691

55. D-methionine transport via diffusion (extracellular to periplasm) (__Ecoli_panGEMs__METDtex)
   D-Methionine [extracellular space] ⇌ D-Methionine [periplasm]
   Genes: BPCIENNM_04096 or BPCIENNM_03359 or BPCIENNM_02769 or BPCIENNM_01780

56. D-methionine transport via ABC system (periplasm) (__Ecoli_panGEMs__METDabcpp)
   ATP(4-) [cytosol] + H2O [cytosol] + D-Methionine [periplasm] → ADP(3-) [cytosol] + hydron [cytosol] + D-Methionine [cytosol] + phosphate [cytosol]
   Genes: BPCIENNM_04168 and BPCIENNM_04167 and BPCIENNM_04169

57. 1,4-alpha-D-glucan transport via diffusion (extracellular to periplasm) irreversible (__Ecoli_panGEMs__14GLUCANtexi)
   1,4-alpha-D-glucan [extracellular space] → 1,4-alpha-D-glucan [periplasm]
   Genes: BPCIENNM_04844

58. 1,4-alpha-D-glucan transport via ABC system (periplasm) (__Ecoli_panGEMs__14GLUCANabcpp)
   1,4-alpha-D-glucan [periplasm] + ATP(4-) [cytosol] + H2O [cytosol] → 1,4-alpha-D-glucan [cytosol] + ADP(3-) [cytosol] + hydron [cytosol] + phosphate [cytosol]
   Genes: BPCIENNM_04849 and BPCIENNM_04847 and BPCIENNM_04845 and BPCIENNM_04848

59. LalaDgluMdapDala (pentapeptide) transport via diffusion (extracellular to periplasm) (__Ecoli_panGEMs__4PEPTtex)
   L-alanine-D-glutamate-meso-2,6-diaminoheptanedioate-D-alanine [extracellular space] ⇌ L-alanine-D-glutamate-meso-2,6-diaminoheptanedioate-D-alanine [periplasm]
   Genes: BPCIENNM_04096 or BPCIENNM_03359 or BPCIENNM_02769 or BPCIENNM_01780

60. Tetrapeptide (LalaDgluMdapDala) transport via ABC system (periplasm) (__Ecoli_panGEMs__4PEPTabcpp)
   L-alanine-D-glutamate-meso-2,6-diaminoheptanedioate-D-alanine [periplasm] + ATP(4-) [cytosol] + H2O [cytosol] → L-alanine-D-glutamate-meso-2,6-diaminoheptanedioate-D-alanine [cytosol] + ADP(3-) [cytosol] + hydron [cytosol] + phosphate [cytosol]
   Genes: (BPCIENNM_03007 and BPCIENNM_03003 and BPCIENNM_03006 and BPCIENNM_03005 and BPCIENNM_03004) or (BPCIENNM_01817 and BPCIENNM_01814 and BPCIENNM_01816 and BPCIENNM_01815)

61. LalaDgluMdap (tripeptide) transport via diffusion (extracellular to periplasm) (__Ecoli_panGEMs__3PEPTtex)
   L-alanine-D-glutamate-meso-2,6-diaminoheptanedioate [extracellular space] ⇌ L-alanine-D-glutamate-meso-2,6-diaminoheptanedioate [periplasm]
   Genes: BPCIENNM_04096 or BPCIENNM_03359 or BPCIENNM_02769 or BPCIENNM_01780

62. Tripeptide (LalaDgluMdap) transport via ABC system (periplasm) (__Ecoli_panGEMs__3PEPTabcpp)
   L-alanine-D-glutamate-meso-2,6-diaminoheptanedioate [periplasm] + ATP(4-) [cytosol] + H2O [cytosol] → L-alanine-D-glutamate-meso-2,6-diaminoheptanedioate [cytosol] + ADP(3-) [cytosol] + hydron [cytosol] + phosphate [cytosol]
   Genes: (BPCIENNM_03005 and BPCIENNM_03003 and BPCIENNM_03006 and BPCIENNM_02861 and BPCIENNM_03004) or (BPCIENNM_01817 and BPCIENNM_01814 and BPCIENNM_01816 and BPCIENNM_01815) or (BPCIENNM_03005 and BPCIENNM_03003 and BPCIENNM_03004 and BPCIENNM_03006 and BPCIENNM_03007)

63. GlcNAc-anhMurNAc transport via diffusion (extracellular to periplasm) (__Ecoli_panGEMs__ANHGMtex)
   N-Acetyl-D-glucosamine(anhydrous)N-Acetylmuramic acid [extracellular space] ⇌ N-Acetyl-D-glucosamine(anhydrous)N-Acetylmuramic acid [periplasm]
   Genes: BPCIENNM_04096 or BPCIENNM_03359 or BPCIENNM_02769 or BPCIENNM_01780

64. Transport (cytoplasm to periplasm) (__Ecoli_panGEMs__ULA4Ntppi)
   Undecaprenyl phosphate-4-amino-4-deoxy-L-arabinose [cytosol] → Undecaprenyl phosphate-4-amino-4-deoxy-L-arabinose [periplasm]
   Genes: BPCIENNM_01741 and BPCIENNM_01742

65. 2-Acyl-sn-glycero-3-phosphoethanolamine (n-C12:0) transporter via facilitated diffusion (periplasm) (__Ecoli_panGEMs__2AGPE120tipp)
   2-Acyl-sn-glycero-3-phosphoethanolamine (n-C12:0) [periplasm] → 2-Acyl-sn-glycero-3-phosphoethanolamine (n-C12:0) [cytosol]
   Genes: BPCIENNM_01147

66. 2-Acyl-sn-glycero-3-phosphatidate (n-C12:0) transporter via facilitated diffusion (periplasm) (__Ecoli_panGEMs__2AGPA120tipp)
   2-dodecanoyl-sn-glycerol 3-phosphate [periplasm] → 2-dodecanoyl-sn-glycerol 3-phosphate [cytosol]
   Genes: BPCIENNM_01147

67. 2-Acyl-sn-glycero-3-phosphoglycerol (n-C18:0) transporter via facilitated diffusion (periplasm) (__Ecoli_panGEMs__2AGPG180tipp)
   2-Acyl-sn-glycero-3-phosphoglycerol (n-C18:0) [periplasm] → 2-Acyl-sn-glycero-3-phosphoglycerol (n-C18:0) [cytosol]
   Genes: BPCIENNM_01147

68. 2-Acyl-sn-glycero-3-phosphoglycerol (n-C14:1) transporter via facilitated diffusion (periplasm) (__Ecoli_panGEMs__2AGPG141tipp)
   2-Acyl-sn-glycero-3-phosphoglycerol (n-C14:1) [periplasm] → 2-Acyl-sn-glycero-3-phosphoglycerol (n-C14:1) [cytosol]
   Genes: BPCIENNM_01147

69. 2-Acyl-sn-glycero-3-phosphoglycerol (n-C16:1) transporter via facilitated diffusion (periplasm) (__Ecoli_panGEMs__2AGPG161tipp)
   2-Acyl-sn-glycero-3-phosphoglycerol (n-C16:1) [periplasm] → 2-Acyl-sn-glycero-3-phosphoglycerol (n-C16:1) [cytosol]
   Genes: BPCIENNM_01147

70. 2-Acyl-sn-glycero-3-phosphoglycerol (n-C18:1) transporter via facilitated diffusion (periplasm) (__Ecoli_panGEMs__2AGPG181tipp)
   2-Acyl-sn-glycero-3-phosphoglycerol (n-C18:1) [periplasm] → 2-Acyl-sn-glycero-3-phosphoglycerol (n-C18:1) [cytosol]
   Genes: BPCIENNM_01147

71. Phosphatidylglycerol transport via ABC system (n-C16:1, periplasm) (__Ecoli_panGEMs__PG161abcpp)
   ATP(4-) [cytosol] + H2O [cytosol] + Phosphatidylglycerol (dihexadec-9-enoyl, n-C16:1) [cytosol] → ADP(3-) [cytosol] + hydron [cytosol] + Phosphatidylglycerol (dihexadec-9-enoyl, n-C16:1) [periplasm] + phosphate [cytosol]
   Genes: BPCIENNM_03374

72. Phosphatidylglycerophosphate transport via ABC system (n-C12:0, periplasm) (__Ecoli_panGEMs__PGP120abcpp)
   ATP(4-) [cytosol] + H2O [cytosol] + Phosphatidylglycerophosphate (didodecanoyl, n-C12:0) [cytosol] → ADP(3-) [cytosol] + hydron [cytosol] + Phosphatidylglycerophosphate (didodecanoyl, n-C12:0) [periplasm] + phosphate [cytosol]
   Genes: BPCIENNM_03374